EMBL GEMs Campylobacter fetus subsp testudinum 03 427: Membrane Lipid Metabolism
Organism: Campylobacter fetus subsp testudinum 03 427
26 reactions and 11 genes.
The model file names no subsystems; reactions are grouped by the subsystem or pathway that their identifiers have in BiGG, VMH, KEGG or MetaCyc, so a group may be only a fragment of its pathway.

1. Acetyl-CoA C-acetyltransferase, EC 2.3.1.9
   2 Acetyl-CoA <-> Acetoacetyl-CoA + CoA  (cytosol)

2. Acetyl-CoA carboxylase, EC 6.4.1.2
   Acetyl-CoA + ATP + Bicarbonate -> ADP + H+ + Malonyl-CoA + Phosphate  (cytosol)
   Genes: WP_023384271.1 and WP_023385699.1 and WP_023385976.1 and WP_023385977.1

3. Malonyl-CoA-ACP transacylase, EC 2.3.1.86
   Acyl carrier protein + Malonyl-CoA <-> CoA + Malonyl-[acyl-carrier protein]  (cytosol)
   Genes: WP_023385911.1

4. Fatty acid biosynthesis (n-C14:0)
   Acetoacetyl-ACP + 17 H+ + 5 Malonyl-[acyl-carrier protein] + 12 NADPH -> 5 Acyl carrier protein + 5 CO2 + 6 H2O + Myristoyl-ACP (n-C14:0ACP) + 12 NADP+  (cytosol)
   Genes: WP_023384355.1 and WP_023385695.1 and WP_023385697.1 and WP_039362787.1

5. Acetyl-CoA ACP transacylase, EC 2.3.1.86
   Acyl carrier protein + Acetyl-CoA <-> Acetyl-ACP + CoA  (cytosol)
   Genes: WP_023384249.1

6. Beta-ketoacyl-ACP synthase, EC 2.3.1.86
   Acetyl-ACP + H+ + Malonyl-[acyl-carrier protein] -> Acyl carrier protein + Acetoacetyl-ACP + CO2  (cytosol)
   Genes: WP_023384249.1 or WP_023385697.1

7. Fatty acid biosynthesis (n-C16:0)
   Acetoacetyl-ACP + 20 H+ + 6 Malonyl-[acyl-carrier protein] + 14 NADPH -> 6 Acyl carrier protein + 6 CO2 + 7 H2O + 14 NADP+ + Palmitoyl-ACP (n-C16:0ACP)  (cytosol)
   Genes: WP_023384355.1 and WP_023385695.1 and WP_023385697.1 and WP_039362787.1

8. Fatty acid biosynthesis (n-C18:1)
   Acetoacetyl-ACP + 22 H+ + 7 Malonyl-[acyl-carrier protein] + 15 NADPH -> 7 Acyl carrier protein + 7 CO2 + 8 H2O + 15 NADP+ + Cis-octadec-11-enoyl-[acyl-carrier protein] (n-C18:1)  (cytosol)
   Genes: WP_023384355.1 and WP_023385695.1 and WP_023385697.1 and WP_039362787.1

9. Beta-ketoacyl-ACP synthase (2), EC 2.3.1.180
   Acetyl-CoA + H+ + Malonyl-[acyl-carrier protein] -> Acetoacetyl-ACP + CO2 + CoA  (cytosol)
   Genes: WP_023384249.1

10. Malonyl-ACP decarboxylase, EC 4.1.1.87
   H+ + Malonyl-[acyl-carrier protein] -> Acetyl-ACP + CO2  (cytosol)
   Genes: WP_023384249.1

11. Acyl-CoA dehydrogenase (octadecanoyl-CoA)
   FAD + Stearoyl-CoA (n-C18:0CoA) <-> FADH2 + Trans-Octadec-2-enoyl-CoA  (cytosol)

12. 3-cis-2-trans-enoyl-CoA isomerase, EC 5.3.3.8
   Octadecenoyl-CoA (n-C18:1CoA) <-> Trans-Octadec-2-enoyl-CoA  (cytosol)
   Genes: WP_023384019.1

13. 3-cis-2-trans-enoyl-CoA isomerase, EC 5.3.3.8
   Tetradecenoyl-CoA (n-C14:1CoA) <-> Trans-Tetradec-2-enoyl-CoA  (cytosol)
   Genes: WP_023384019.1

14. 3-cis-2-trans-enoyl-CoA isomerase, EC 5.3.3.8
   Hexadecenoyl-CoA (n-C16:1CoA) <-> Trans-Hexadec-2-enoyl-CoA  (cytosol)
   Genes: WP_023384019.1

15. 3-hydroxyacyl-CoA dehydratase (3-hydroxybutanoyl-CoA), EC 4.2.1.55
   (S)-3-Hydroxybutanoyl-CoA <-> Crotonoyl-CoA + H2O  (cytosol)

16. 3-hydroxyacyl-CoA dehydrogenase (acetoacetyl-CoA), EC 1.1.1.35
   (S)-3-Hydroxybutanoyl-CoA + NAD+ -> Acetoacetyl-CoA + H+ + NADH  (cytosol)
   Genes: WP_023384019.1

17. 3-hydroxyacyl-CoA dehydrogenase (3-oxohexanoyl-CoA), EC 1.1.1.35
   3-Oxohexanoyl-CoA + H+ + NADH <-> (S)-3-Hydroxyhexanoyl-CoA + NAD+  (cytosol)

18. 3-hydroxyacyl-CoA dehydrogenase (3-oxohexanoyl-CoA), EC 1.1.1.35
   (S)-3-Hydroxyhexanoyl-CoA + NAD+ -> 3-Oxohexanoyl-CoA + H+ + NADH  (cytosol)
   Genes: WP_023384019.1

19. 3-hydroxyacyl-CoA dehydrogenase (3-oxodecanoyl-CoA), EC 1.1.1.35
   3-Oxodecanoyl-CoA + H+ + NADH <-> (S)-3-Hydroxydecanoyl-CoA + NAD+  (cytosol)

20. 3-hydroxyacyl-CoA dehydrogenase (3-oxodecanoyl-CoA), EC 1.1.1.35
   (S)-3-Hydroxydecanoyl-CoA + NAD+ -> 3-Oxodecanoyl-CoA + H+ + NADH  (cytosol)
   Genes: WP_023384019.1

21. 3-hydroxyacyl-CoA dehydrogenase (3-oxododecanoyl-CoA), EC 1.1.1.35
   3-Oxododecanoyl-CoA + H+ + NADH <-> (S)-3-Hydroxydodecanoyl-CoA + NAD+  (cytosol)

22. 3-hydroxyacyl-CoA dehydrogenase (3-oxododecanoyl-CoA), EC 1.1.1.35
   (S)-3-Hydroxydodecanoyl-CoA + NAD+ -> 3-Oxododecanoyl-CoA + H+ + NADH  (cytosol)
   Genes: WP_023384019.1

23. 3-hydroxyacyl-CoA dehydrogenase (3-oxohexadecanoyl-CoA), EC 1.1.1.35
   3-Oxohexadecanoyl-CoA + H+ + NADH <-> (S)-3-Hydroxyhexadecanoyl-CoA + NAD+  (cytosol)

24. 3-hydroxyacyl-CoA dehydrogenase (3-oxohexadecanoyl-CoA), EC 1.1.1.35
   (S)-3-Hydroxyhexadecanoyl-CoA + NAD+ -> 3-Oxohexadecanoyl-CoA + H+ + NADH  (cytosol)
   Genes: WP_023384019.1

25. 3-hydroxyacyl-CoA dehydrogenase (3-oxooctadecanoyl-CoA), peroxisomal, EC 1.1.1.35
   3-Oxooctadecanoyl-CoA + H+ + NADH <-> (S)-3-Hydroxyoctadecanoyl-CoA + NAD+  (cytosol)

26. 3-hydroxyacyl-CoA dehydrogenase (3-oxooctadecanoyl-CoA), EC 1.1.1.35
   (S)-3-Hydroxyoctadecanoyl-CoA + NAD+ -> 3-Oxooctadecanoyl-CoA + H+ + NADH  (cytosol)
   Genes: WP_023384019.1

Genes: WP_023384271.1, WP_023385699.1, WP_023385976.1, WP_023385977.1, WP_023384249.1, WP_023384355.1, WP_023385695.1, WP_023385697.1, WP_039362787.1, WP_023384019.1, WP_023385911.1